1055531.3 (emmamglass/PATHGENN): Valine, leucine and isoleucine biosynthesis
Organism: Helicobacter pylori Aklavik117
5 reactions and 1 gene.
The model file names no subsystems; reactions are grouped by the subsystem or pathway that their identifiers have in BiGG, VMH, KEGG or MetaCyc, so a group may be only a fragment of its pathway.
Identifiers like hpya:HPAKL117_01635 are KEGG genes, often of other species, which seem to stand in for this genome's matching genes.

reaction | equation | compartment | EC | gene rule | PMID
rxn35351_c: (R)-2,3-Dihydroxy-3-methylbutanoate:NADP+ oxidoreductase (isomerizing) | (2S)-2-hydroxy-2-methyl-3-oxobutanoate + NADPH + H+ <=> (2R)-2,3-dihydroxy-3-methylbutanoate + NADP | cytosol | 1.1.1.86 | hpya:HPAKL117_01635 | -
rxn32500_c: (S)-2-Acetolactate methylmutase | (2S)-2-hydroxy-2-methyl-3-oxobutanoate <=> 2-Oxo-3-hydroxyisovalerate | cytosol | 1.1.1.86, 5.4.99.3 | hpya:HPAKL117_01635 | -
rxn31783_c: (R)-2,3-Dihydroxy-3-methylbutanoate:NADP+ oxidoreductase | NADP + 2,3-Dihydroxy-isovalerate <=> NADPH + H+ + 2-Oxo-3-hydroxyisovalerate | cytosol | 1.1.1.86 | hpya:HPAKL117_01635 | -
rxn32798_c: (S)-2-Aceto-2-hydroxybutanoate:NADP+ oxidoreductase (isomerizing) | 2-Aceto-2-hydroxybutanoate <=> (R)-3-Hydroxy-3-methyl-2-oxopentanoate | cytosol | 1.1.1.86, 5.4.99.3 | hpya:HPAKL117_01635 | -
rxn31982_c: (R)-2,3-Dihydroxy-3-methylpentanoate:NADP+ oxidoreductase | 2,3-Dihydroxy-3-methylvalerate + NADP <=> NADPH + H+ + (R)-3-Hydroxy-3-methyl-2-oxopentanoate | cytosol | 1.1.1.86 | hpya:HPAKL117_01635 | -